De Novo Triacylglycerol Biosynthesis TG(21:0/i-21:0/12:0) (SMP0141950)

Organism: Mus musculus
Category: Metabolite Pathway / Metabolic

Summary:
A triglyceride (TG, triacylglycerol, TAG, or triacylglyceride) is an ester derived from glycerol and three fatty acids. Triglycerides are the main constituents of body fat in humans and other animals, as well as vegetable fat. They are also present in the blood to enable the bidirectional transference of adipose fat and blood glucose from the liver, and are a major component of human skin oils. (Wikipedia) De novo biosynthesis of triglycerides is also known as the phosphatidic acid pathway, and it is mainly associated with the liver and adipose tissue. All membrane-localized enzymes are coloured dark green in the image. First, dihydroxyacetone phosphate (or glycerone phosphate) from glycolysis is used by the cytosolic enzyme glycerol-3-phosphate dehydrogenase [NAD(+)] to synthesize sn-glycerol 3-phosphate. Second, the mitochondrial outer membrane enzyme glycerol-3-phosphate acyltransferase esterifies an acyl-group to the sn-1 position of sn-glycerol 3-phosphate to form 1-acyl-sn-glycerol 3-phosphate (lysophosphatidic acid or LPA). The next three steps are localized to the endoplasmic reticulum membrane. The enzyme 1-acyl-sn-glycerol-3-phosphate acyltransferase converts LPA into phosphatidic acid (1,2-diacyl-sn-glycerol 3-phosphate) by esterifying an acyl-group to the sn-2 position of the glycerol backbone. Next, magnesium-dependent phosphatidate phosphatase catalyzes the conversion of phosphatidic acid into diacylglycerol. Last, the enzyme diacylglycerol O-acyltransferase synthesizes triacylglycerol from diacylglycerol and a fatty acyl-CoA.

Reactions among these elements:
1. Dihydroxyacetone phosphate + NADH => Glycerol 3-phosphate + NAD; catalyst: Glycerol-3-phosphate dehydrogenase [NAD(+)], cytoplasmic (Gpd1)
2. Heneicosanoyl-CoA + Glycerol 3-phosphate => Coenzyme A + LysoPA(21:0/0:0); catalyst: Glycerol-3-phosphate acyltransferase (Gpam)
3. LysoPA(21:0/0:0) + Isoheneicosanoyl-CoA => Coenzyme A + PA(21:0/i-21:0); catalyst: 1-Acyl-sn-glycerol-3-phosphate acyltransferase (Agpat2)
4. PA(21:0/i-21:0) + Water => DG(21:0/i-21:0/0:0) + Phosphate; catalyst: Phosphatidate phosphatase (Lpin1)
5. DG(21:0/i-21:0/0:0) + Lauroyl-CoA => TG(21:0/i-21:0/12:0) + Coenzyme A; catalyst: Diacylglycerol O-acyltransferase

Proteins:
Glycerol-3-phosphate dehydrogenase [NAD(+)], cytoplasmic (Gpd1, P13707); Glycerol-3-phosphate dehydrogenase [NAD(+)], cytoplasmic (Gpd1, Q5DTS5); Glycerol-3-phosphate acyltransferase; 1-acyl-sn-glycerol-3-phosphate acyltransferase

Genes in the diagram:
Gpam, Agpat1, Lpin1, Dgat1

Metabolites:
Coenzyme A; DG(21:0/i-21:0/0:0); Dihydroxyacetone phosphate; Glycerol 3-phosphate; Heneicosanoyl-CoA; Hydrogen Ion; Isoheneicosanoyl-CoA; Lauroyl-CoA; LysoPA(21:0/0:0); NAD; NADH; PA(21:0/i-21:0); Phosphate; TG(21:0/i-21:0/12:0); Water

References:
PMID 3027100, PMID 3755721, PMID 3015943, PMID 1721057, PMID 16682971, PMID 16141072, PMID 9299423, PMID 14656967, PMID 15367102, PMID 11792863, PMID 11138012, PMID 9789033